AGORA2 Salmonella enterica subsp enterica serovar Gallinarum str 9184: Cell wall biosynthesis
Organism: Salmonella enterica subsp enterica serovar Gallinarum str 9184
38 reactions and 37 genes.

1. R07384 (CDPEAS)
   CMP + 2 proton + Plasmenylethanolamine <=> 1-Alkenyl-2-acylglycerol + CDP-ethanolamine(1-)  (cytosol)
   Genes: SEEG9184_RS20285 or WP_000964141.1

2. Ethanolamine ammonia-lyase (ETHAAL), EC 4.3.1.7
   Ethanolamine => Acetaldehyde + Ammonium  (cytosol)
   Genes: SEEG9184_RS08090 or (SEEG9184_RS08095 or WP_000372354.1) or (SEEG9184_RS11155 or WP_000423759.1)

3. Ethanolamine phosphorylase (ETHAP), EC 4.99.1.-
   Ethanolamine + hydrogenphosphate => (2-Aminoethyl)phosphonate + Hydrogen peroxide  (cytosol)
   Genes: SEEG9184_RS01860 or SEEG9184_RS10265

4. glucosamine-1-phosphate N-acetyltransferase (G1PACT), EC 2.3.1.157
   Acetyl-CoA + D-Glucosamine 1-phosphate => N-Acetyl-D-glucosamine 1-phosphate + Coenzyme A + proton  (cytosol)
   Genes: 685040.3.2199_5_4.peg

5. glutamine synthetase (uaaAgld) (GLNSP1), EC 6.3.1.2
   ATP + Ammonium + Undecaprenyl-diphospho-N-acetylmuramoyl-(N-acetylglucosamine)-L-alanyl-D-glutamyl-L-lysyl-D-alanyl-D-alanine => ADP + proton + hydrogenphosphate + Undecaprenyl-diphospho-N-acetylmuramoyl-(N-acetylglucosamine)-L-alanyl-D-glutaminyl-L-lysyl-D-alanyl-D-alanine  (cytosol)
   Genes: SEEG9184_RS02605

6. Hexadecanoyl(palmitoyl)-glycerol-3-phosphate O-acyltransferase (HDG3PACT)
   Glycerol 3-phosphate + fa6coa,Iso-C16:0 CoA Isohexadecanoyl-CoA <=> 1-hexadecanoyl-sn-glycerol 3-phosphate + Coenzyme A  (cytosol)
   Genes: (SEEG9184_RS22760 or WP_001272784.1) or (SEEG9184_RS10950 and SEEG9184_RS04760)

7. phosphoglucosamine mutase (PGAMT), EC 5.4.2.10
   D-Glucosamine 1-phosphate <=> D-Glucosamine 6-phosphate  (cytosol)
   Genes: 685040.3.736_3.peg

8. Stearoyl-glycerol-3-phosphate O-acyltransferase (SGAT)
   Glycerol 3-phosphate + Stearoyl-CoA (n-C18:0CoA) => 1-octadecanoyl-sn-glycerol 3-phosphate + Coenzyme A  (cytosol)
   Genes: (WP_001272784.1 or SEEG9184_RS22760) or (SEEG9184_RS10950 and SEEG9184_RS04760)

9. Tetradecanoyl-CoA(myristoyl)-glycerol-3-phosphate O-acyltransferase (TDG3PACT)
   Glycerol 3-phosphate + Tetradecanoyl-CoA (n-C14:0CoA) <=> 1-tetradecanoyl-sn-glycerol 3-phosphate + Coenzyme A  (cytosol)
   Genes: (WP_001272784.1 or SEEG9184_RS22760) or (SEEG9184_RS04760 and SEEG9184_RS10950)

10. dTDP-4-amino-4,6-dideoxy-D-glucose transaminase (TDPAGTA), EC 2.6.1.59
   dTDP-4-dehydro-6-deoxy-alpha-D-glucose(2-) + L-glutamate => 2-Oxoglutarate + dTDP-4-amino-4,6-dideoxy-D-galactose  (cytosol)
   Genes: SEEG9184_RS03455

11. dTDP-4-amino-4,6-dideoxy-D-glucose acetyltransferase (TDPADGAT), EC 2.3.1.210
   Acetyl-CoA + dTDP-4-amino-4,6-dideoxy-D-galactose => Coenzyme A + dTDP-4-acetamido-4,6-dideoxy-D-galactose + proton  (cytosol)
   Genes: SEEG9184_RS03450

12. DTDP-4-Dehydrorhamnose 3, 5-Epimerase (TDPDRE), EC 5.1.3.13
   dTDP-4-dehydro-6-deoxy-alpha-D-glucose(2-) => dTDP-4-dehydro-6-deoxy-L-mannose(2-)  (cytosol)
   Genes: SEEG9184_RS09985 or WP_000973709.1

13. myristoyl-lipoteichoic acid synthesis (n=24), linked, N-acetylglucosamine substituted (TECA5S140), EC 2.7.8.-
   Myristoyllipoteichoic acid (n=24), linked, unsubstituted + 24 UDP-N-acetyl-alpha-D-glucosamine(2-) <=> 24 proton + Myristoyllipoteichoic acid (n=24), linked, N-acetyl-D-glucosamine + 24 UDP  (cytosol)
   Genes: SEEG9184_RS03420

14. palmitoyl-lipoteichoic acid synthesis (n=24), linked, N-acetylglucosamine substituted (TECA5S160), EC 2.7.8.-
   Palmitoyllipoteichoic acid (n=24), linked, unsubstituted + 24 UDP-N-acetyl-alpha-D-glucosamine(2-) <=> 24 proton + Palmitoyllipoteichoic acid (n=24), linked, N-acetyl-D-glucosamine + 24 UDP  (cytosol)
   Genes: SEEG9184_RS03420

15. stearoyl-lipoteichoic acid synthesis (n=24), linked, N-acetylglucosamine substituted (TECA5S180), EC 2.7.8.-
   Stearoyllipoteichoic acid (n=24), linked, unsubstituted + 24 UDP-N-acetyl-alpha-D-glucosamine(2-) <=> 24 proton + Stearoyllipoteichoic acid (n=24), linked, N-acetyl-D-glucosamine + 24 UDP  (cytosol)
   Genes: SEEG9184_RS03420

16. anteisopentadecanoyl-lipoteichoic acid synthesis (n=24), linked, N-acetylglucosamine substituted (TECA5SAI15), EC 2.7.8.-
   Anteisopentadecanoyllipoteichoic acid (n=24), linked, unsubstituted + 24 UDP-N-acetyl-alpha-D-glucosamine(2-) <=> Anteisopentadecanoyllipoteichoic acid (n=24), linked, N-acetyl-D-glucosamine + 24 proton + 24 UDP  (cytosol)
   Genes: SEEG9184_RS03420

17. anteisoheptadecanoyl-lipoteichoic acid synthesis (n=24), linked, N-acetylglucosamine substituted (TECA5SAI17), EC 2.7.8.-
   Anteisoheptadecanoyllipoteichoic acid (n=24), linked, unsubstituted + 24 UDP-N-acetyl-alpha-D-glucosamine(2-) <=> Anteisoheptadecanoyllipoteichoic acid (n=24), linked, N-acetyl-D-glucosamine + 24 proton + 24 UDP  (cytosol)
   Genes: SEEG9184_RS03420

18. isotetradecanoyl-lipoteichoic acid synthesis (n=24), linked, N-acetylglucosamine substituted (TECA5SI14), EC 2.7.8.-
   Isotetradecanoyllipoteichoic acid (n=24), linked, unsubstituted + 24 UDP-N-acetyl-alpha-D-glucosamine(2-) <=> 24 proton + Isotetradecanoyllipoteichoic acid (n=24), linked, N-acetyl-D-glucosamine + 24 UDP  (cytosol)
   Genes: SEEG9184_RS03420

19. isopentadecanoyl-lipoteichoic acid synthesis (n=24), linked, N-acetylglucosamine substituted (TECA5SI15), EC 2.7.8.-
   Isopentadecanoyllipoteichoic acid (n=24), linked, unsubstituted + 24 UDP-N-acetyl-alpha-D-glucosamine(2-) <=> 24 proton + Isopentadecanoyllipoteichoic acid (n=24), linked, N-acetyl-D-glucosamine + 24 UDP  (cytosol)
   Genes: SEEG9184_RS03420

20. isohexadecanoyl-lipoteichoic acid synthesis (n=24), linked, N-acetylglucosamine substituted (TECA5SI16), EC 2.7.8.-
   Isohexadecanoyllipoteichoic acid (n=24), linked, unsubstituted + 24 UDP-N-acetyl-alpha-D-glucosamine(2-) <=> 24 proton + Isohexadecanoyllipoteichoic acid (n=24), linked, N-acetyl-D-glucosamine + 24 UDP  (cytosol)
   Genes: SEEG9184_RS03420

21. isoheptadecanoyl-lipoteichoic acid synthesis (n=24), linked, N-acetylglucosamine substituted (TECA5SI17), EC 2.7.8.-
   Isoheptadecanoyllipoteichoic acid (n=24), linked, unsubstituted + 24 UDP-N-acetyl-alpha-D-glucosamine(2-) <=> 24 proton + Isoheptadecanoyllipoteichoic acid (n=24), linked, N-acetyl-D-glucosamine + 24 UDP  (cytosol)
   Genes: SEEG9184_RS03420

22. UDP-N-acetylenolpyruvoylglucosamine reductase (UAPGR), EC 1.1.1.158
   proton + Nicotinamide adenine dinucleotide phosphate - reduced + UDP-N-acetyl-3-O-(1-carboxyvinyl)-D-glucosamine => Nicotinamide adenine dinucleotide phosphate + UDP-N-acetylmuramate  (cytosol)
   Genes: WP_000149793.1 or SEEG9184_RS02295

23. UDP-N-acetylmuramoyl-L-alanine synthetase (UAMAS), EC 6.3.2.8
   L-alanine + ATP + UDP-N-acetylmuramate => ADP + proton + hydrogenphosphate + UDP-N-acetylmuramoyl-L-alanine  (cytosol)
   Genes: SEEG9184_RS20265 or (WP_000919233.1 or WP_000167219.1)

24. UDP-N-acetylmuramoyl-L-alanyl-D-glutamate synthetase (UAMAGS), EC 6.3.2.9
   ATP + D-Glutamate + UDP-N-acetylmuramoyl-L-alanine => ADP + proton + hydrogenphosphate + UDP-N-acetylmuramoyl-L-alanyl-D-glutamate  (cytosol)
   Genes: SEEG9184_RS20280

25. UDP-N-acetylmuramoyl-L-alanyl-D-glutamate:L-lysine ligase (AMAGLL)
   ATP + L-lysine + UDP-N-acetylmuramoyl-L-alanyl-D-glutamate <=> ADP + proton + hydrogenphosphate + UDP-N-acetylmuramoyl-L-alanyl-alpha-D-glutamyl-L-lysine  (cytosol)
   Genes: WP_001574944.1 or SEEG9184_RS05535

26. UDP-N-acetylmuramoyl-L-alanyl-D-glutamyl-meso-2,6-diaminopimelate synthetase (UAAGDS), EC 6.3.2.13
   meso-2,6-Diaminoheptanedioate + ATP + UDP-N-acetylmuramoyl-L-alanyl-D-glutamate => ADP + proton + hydrogenphosphate + UDP-N-acetylmuramoyl-L-alanyl-D-gamma-glutamyl-meso-2,6-diaminopimelate  (cytosol)
   Genes: SEEG9184_RS20295

27. UDP-N-acetylmuramoyl-L-alanyl-D-glutamyl-meso-2,6-diaminopimeloyl-D-alanyl-D-alanine synthetase (UGMDDS), EC 6.3.2.15
   D-Alanyl-D-alanine + ATP + UDP-N-acetylmuramoyl-L-alanyl-D-gamma-glutamyl-meso-2,6-diaminopimelate => ADP + proton + hydrogenphosphate + UDP-N-acetylmuramoyl-L-alanyl-D-glutamyl-meso-2,6-diaminopimeloyl-D-alanyl-D-alanine  (cytosol)

28. phospho-N-acetylmuramoyl-pentapeptide-transferase (meso-2,6-diaminopimelate) (PAPPT3), EC 2.7.8.13
   Undecaprenyl phosphate + UDP-N-acetylmuramoyl-L-alanyl-D-glutamyl-meso-2,6-diaminopimeloyl-D-alanyl-D-alanine => Undecaprenyl-diphospho-N-acetylmuramoyl-L-alanyl-D-glutamyl-meso-2,6-diaminopimeloyl-D-alanyl-D-alanine + UMP  (cytosol)
   Genes: WP_000964141.1 or SEEG9184_RS20285

29. UDP-N-acetylglucosamine-N-acetylmuramyl-(pentapeptide)pyrophosphoryl-undecaprenol N-acetylglucosamine transferase (UAGPT3), EC 2.4.1.227
   UDP-N-acetyl-alpha-D-glucosamine(2-) + Undecaprenyl-diphospho-N-acetylmuramoyl-L-alanyl-D-glutamyl-meso-2,6-diaminopimeloyl-D-alanyl-D-alanine => proton + Undecaprenyl-diphospho-N-acetylmuramoyl-(N-acetylglucosamine)-L-ala-D-glu-meso-2,6-diaminopimeloyl-D-ala-D-ala + UDP  (cytosol)
   Genes: SEEG9184_RS20270

30. glutamine synthetase (uaagmda) (GLNSP3), EC 6.3.1.2
   ATP + Ammonium + Undecaprenyl-diphospho-N-acetylmuramoyl-(N-acetylglucosamine)-L-ala-D-glu-meso-2,6-diaminopimeloyl-D-ala-D-ala => ADP + proton + hydrogenphosphate + Undecaprenyl-diphospho-N-acetylmuramoyl-(N-acetylglucosamine)-L-alanyl-D-glutaminyl-meso-2,6-diaminopimeloyl-D-alanyl-D-alanine  (cytosol)
   Genes: SEEG9184_RS02605

31. Peptidoglycan subunit synthesis (PEPGLY)
   Peptidoglycan polymer (n-1 subunits) + proton + Undecaprenyl-diphospho-N-acetylmuramoyl-(N-acetylglucosamine)-L-ala-D-glu-meso-2,6-diaminopimeloyl-D-ala-D-ala => Peptidoglycan polymer (n subunits) + Carbon dioxide + Undecaprenyl diphosphate  (cytosol)
   Genes: SEEG9184_RS19930 or SEEG9184_RS01780

32. undecaprenyl-diphosphatase (UDCPDP), EC 3.6.1.27
   Water + Undecaprenyl diphosphate => proton + hydrogenphosphate + Undecaprenyl phosphate  (cytosol)
   Genes: WP_001281933.1 or SEEG9184_RS04770

33. UDP-N-acetylglucosamine:undecaprenylphosphate N-acetylglucosamine -1-phosphate transferase (ACGAMT), EC 2.7.8.33
   UDP-N-acetyl-alpha-D-glucosamine(2-) + Undecaprenyl phosphate => UMP + Undecaprenyl diphospho N-acetyl-glucosamine  (cytosol)
   Genes: SEEG9184_RS03420

34. phospho-N-acetylmuramoyl-pentapeptide-transferase (gamma-glutamate) (PAPPT2), EC 2.7.8.13
   UDP-N-acetylmuramoyl-L-alanyl-gamma-D-glutamyl-L-lysyl-D-alanyl-D-alanine + Undecaprenyl phosphate => Undecaprenyl-diphospho-N-acetylmuramoyl-L-alanyl-gamma-D-glutamyl-L-lysyl-D-alanyl-D-alanine + UMP  (cytosol)
   Genes: WP_000964141.1 or SEEG9184_RS20285

35. UDP-N-acetylglucosamine-N-acetylmuramyl-(pentapeptide)pyrophosphoryl-undecaprenol N-acetylglucosamine transferase (UAGPT2), EC 2.4.1.227
   Undecaprenyl-diphospho-N-acetylmuramoyl-L-alanyl-gamma-D-glutamyl-L-lysyl-D-alanyl-D-alanine + UDP-N-acetyl-alpha-D-glucosamine(2-) => proton + Undecaprenyl-diphospho-N-acetylmuramoyl-(N-acetylglucosamine)-L-alanyl-gamma-D-glutamyl-L-lysyl-D-alanyl-D-alanine + UDP  (cytosol)
   Genes: SEEG9184_RS20270

36. glutamine synthetase (uaaGgla) (GLNSP2), EC 6.3.1.2
   ATP + Ammonium + Undecaprenyl-diphospho-N-acetylmuramoyl-(N-acetylglucosamine)-L-alanyl-gamma-D-glutamyl-L-lysyl-D-alanyl-D-alanine => ADP + proton + hydrogenphosphate + Undecaprenyl-diphospho-N-acetylmuramoyl-(N-acetylglucosamine)-L-alanyl-D-isoglutaminyl-L-lysyl-D-alanyl-D-alanine  (cytosol)
   Genes: SEEG9184_RS02605

37. Undecaprenyl diphosphate synthase (UDCPDPS), EC 2.5.1.31
   Farnesyl diphosphate + 8 Isopentenyl diphosphate => 8 Diphosphate + Undecaprenyl diphosphate  (cytosol)
   Genes: SEEG9184_RS19760

38. URFGTT, EC 2.1.1.-
   2-Octaprenyl-6-methoxy-1,4-benzoquinone + S-Adenosyl-L-methionine => 2-Octaprenyl-3-methyl-6-methoxy-1,4-benzoquinone + S-Adenosyl-L-homocysteine + proton  (cytosol)
   Genes: 685040.3.2035_13.peg

Genes: SEEG9184_RS03420, WP_001574944.1, SEEG9184_RS05535, SEEG9184_RS20285, WP_000964141.1, SEEG9184_RS08090, SEEG9184_RS08095, WP_000372354.1, SEEG9184_RS11155, WP_000423759.1, SEEG9184_RS01860, SEEG9184_RS10265, 685040.3.2199_5_4.peg, SEEG9184_RS02605, SEEG9184_RS22760, WP_001272784.1, SEEG9184_RS10950, SEEG9184_RS04760, SEEG9184_RS19930, SEEG9184_RS01780, 685040.3.736_3.peg, SEEG9184_RS03450, SEEG9184_RS03455, SEEG9184_RS09985, WP_000973709.1, SEEG9184_RS20295, SEEG9184_RS20270, SEEG9184_RS20280, SEEG9184_RS20265, WP_000919233.1, WP_000167219.1, WP_000149793.1, SEEG9184_RS02295, WP_001281933.1, SEEG9184_RS04770, SEEG9184_RS19760, 685040.3.2035_13.peg